Glyoxylate and dicarboxylate metabolism in Bartonella quintana str. Toulouse
Subsystem of 283165.4 (emmamglass/PATHGENN), a genome-scale metabolic model of Bartonella quintana str. Toulouse. It holds 4 reactions and 9 genes.
The model file names no subsystems; reactions are grouped by the subsystem or pathway that their identifiers have in BiGG, VMH, KEGG or MetaCyc, so a group may be only a fragment of its pathway.
The model names genes by KEGG entries, such as nio:NITINOP_1918. These are probably homologs, not this organism's own genes.

1. Aminomethyltransferase, EC 1.4.4.2, 1.8.1.4, 2.1.2.10
   NAD + Glycine + Tetrahydrofolate ⇌ NADH + CO2 + NH3 + 5-10-Methylenetetrahydrofolate  (cytosol)
   Genes: nio:NITINOP_1918 or bqu:BQ10110 or bqu:BQ13400 or bqu:BQ10130 or bqu:BQ10120 or bqu:BQ04940

2. 2-Keto-4-Hydroxyglutaric Aldolase, EC 4.1.3.16, 4.1.3.42
   4-Hydroxy-2-oxoglutarate ⇌ Glyoxalate + Pyruvate  (cytosol)
   Genes: bqr:RM11_0944

3. Nad+ Oxidoreductase, EC 1.17.1.9, 1.2.1.2
   NAD + Formate → NADH + CO2  (cytosol)
   Genes: mlg:CWB41_11390

4. Phosphoglycolate Phosphatase, Glyoxysomal, EC 3.1.3.18
   2-Phosphoglycolate + H2O → Phosphate + Glycolate  (cytosol)
   Genes: bme:BMEI1446

Genes: nio:NITINOP_1918, bqu:BQ10110, bqu:BQ13400, bqu:BQ10130, bqu:BQ10120, bqu:BQ04940, bqr:RM11_0944, mlg:CWB41_11390, bme:BMEI1446